One subsystem of SRR9220259.asm1 (Gibbons-Lab/2021_microbiome_course_data), a genome-scale metabolic model of an organism or community that the file does not name: 23 reactions and 28 genes.
The model file names no subsystems; reactions are grouped by the subsystem or pathway that their identifiers have in BiGG, VMH, KEGG or MetaCyc, so a group may be only a fragment of its pathway.

- 4-Aminobutanoate [periplasm] + ATP [cytosol] + H2O [cytosol] => 4-Aminobutanoate [cytosol] + ADP [cytosol] + H+ [cytosol] + Phosphate [cytosol]. GABA transport via ABC system  periplasm, encoded by k141_190_22 and k141_195_19 and k141_3_32.
- L-alanine-L-glutamate [periplasm] + ATP [cytosol] + H2O [cytosol] => L-alanine-L-glutamate [cytosol] + ADP [cytosol] + H+ [cytosol] + Phosphate [cytosol]. L Alaninylglutamate  LalaLglu  transport via ABC system  periplasm, encoded by k141_97_26 and k141_97_28 and k141_97_29 and k141_97_30 and k141_97_31.
- L alaninylhistidine [periplasm] + ATP [cytosol] + H2O [cytosol] => ADP [cytosol] + L alaninylhistidine [cytosol] + H+ [cytosol] + Phosphate [cytosol]. L Alaninylhistidine  Ala His  transport via ABC system  periplasm, encoded by k141_97_26 and k141_97_28 and k141_97_29 and k141_97_30 and k141_97_31.
- L alaninylleucine [periplasm] + ATP [cytosol] + H2O [cytosol] => ADP [cytosol] + L alaninylleucine [cytosol] + H+ [cytosol] + Phosphate [cytosol]. L Alaninylleucine  Ala Leu  transport via ABC system  periplasm, encoded by k141_97_26 and k141_97_28 and k141_97_29 and k141_97_30 and k141_97_31.
- L alaninylthreonine [periplasm] + ATP [cytosol] + H2O [cytosol] => ADP [cytosol] + L alaninylthreonine [cytosol] + H+ [cytosol] + Phosphate [cytosol]. L Alaninylthreonine  Ala thr  transport via ABC system  periplasm, encoded by k141_97_26 and k141_97_28 and k141_97_29 and k141_97_30 and k141_97_31.
- L alaninyltryptophan [periplasm] + ATP [cytosol] + H2O [cytosol] => ADP [cytosol] + L alaninyltryptophan [cytosol] + H+ [cytosol] + Phosphate [cytosol]. L Alaninyltryptophan  Ala Trp  transport via ABC system  periplasm, encoded by k141_97_26 and k141_97_28 and k141_97_29 and k141_97_30 and k141_97_31.
- ATP [cytosol] + L-Carnosine [periplasm] + H2O [cytosol] => ADP [cytosol] + L-Carnosine [cytosol] + H+ [cytosol] + Phosphate [cytosol]. Carnosine transport via ABC system  periplasm, encoded by k141_97_26 and k141_97_28 and k141_97_29 and k141_97_30 and k141_97_31.
- ATP [cytosol] + H2O [cytosol] + D-Ornithine [periplasm] => ADP [cytosol] + H+ [cytosol] + D-Ornithine [cytosol] + Phosphate [cytosol]. D Ornithine transport via ABC system  periplasm, encoded by k141_190_15 and k141_190_17 and k141_96_121 and k141_96_122.
- ATP [cytosol] + H2O [cytosol] + D Valine [periplasm] => ADP [cytosol] + H+ [cytosol] + Phosphate [cytosol] + D Valine [cytosol]. D valine transport via ABC system  periplasm, encoded by k141_124_113 and k141_124_114 and k141_124_115 and k141_124_116 and k141_124_119.
- ATP [cytosol] + L glycinylglutamine [periplasm] + H2O [cytosol] => ADP [cytosol] + L glycinylglutamine [cytosol] + H+ [cytosol] + Phosphate [cytosol]. L Glycinylglutamine  Gly Gln  transport via ABC system  periplasm, encoded by k141_97_26 and k141_97_28 and k141_97_29 and k141_97_30 and k141_97_31.
- ATP [cytosol] + L glycinylglutamate [periplasm] + H2O [cytosol] => ADP [cytosol] + L glycinylglutamate [cytosol] + H+ [cytosol] + Phosphate [cytosol]. L Glycinylglutamate  Gly Glu  transport via ABC system  periplasm, encoded by k141_97_26 and k141_97_28 and k141_97_29 and k141_97_30 and k141_97_31.
- ATP [cytosol] + Glycylglycine [periplasm] + H2O [cytosol] => ADP [cytosol] + Glycylglycine [cytosol] + H+ [cytosol] + Phosphate [cytosol]. L Glycinilglycine  Gly Gly  transport via ABC system  periplasm, encoded by k141_97_26 and k141_97_28 and k141_97_29 and k141_97_30 and k141_97_31.
- ATP [cytosol] + L Glycinylmethionine [periplasm] + H2O [cytosol] => ADP [cytosol] + L Glycinylmethionine [cytosol] + H+ [cytosol] + Phosphate [cytosol]. L Glycinylmethionine  Gly Met  transport via ABC system  periplasm, encoded by k141_97_26 and k141_97_28 and k141_97_29 and k141_97_30 and k141_97_31.
- ATP [cytosol] + Glycylphenylalanine [periplasm] + H2O [cytosol] => ADP [cytosol] + Glycylphenylalanine [cytosol] + H+ [cytosol] + Phosphate [cytosol]. L Glycinilphenylalanin  Gly Phe  transport via ABC system  periplasm, encoded by k141_97_26 and k141_97_28 and k141_97_29 and k141_97_30 and k141_97_31.
- ATP [cytosol] + L glycinylserine [periplasm] + H2O [cytosol] => ADP [cytosol] + L glycinylserine [cytosol] + H+ [cytosol] + Phosphate [cytosol]. L Glycinylserine  Gly Ser  transport via ABC system  periplasm, encoded by k141_97_26 and k141_97_28 and k141_97_29 and k141_97_30 and k141_97_31.
- ATP [cytosol] + H2O [cytosol] + L histidinylglycine [periplasm] => ADP [cytosol] + H+ [cytosol] + L histidinylglycine [cytosol] + Phosphate [cytosol]. L Histidinylglycine  His Gly  transport via ABC system  periplasm, encoded by k141_97_26 and k141_97_28 and k141_97_29 and k141_97_30 and k141_97_31.
- ATP [cytosol] + H2O [cytosol] + L histidinylhistidine [periplasm] => ADP [cytosol] + H+ [cytosol] + L histidinylhistidine [cytosol] + Phosphate [cytosol]. L Histidinylhistidine  His His  transport via ABC system  periplasm, encoded by k141_97_26 and k141_97_28 and k141_97_29 and k141_97_30 and k141_97_31.
- ATP [cytosol] + H2O [cytosol] + Leucylleucine [periplasm] => ADP [cytosol] + H+ [cytosol] + Leucylleucine [cytosol] + Phosphate [cytosol]. L leucylleucine  leuleu  transport via ABC system  periplasm, encoded by k141_97_26 and k141_97_28 and k141_97_29 and k141_97_30 and k141_97_31.
- ATP [cytosol] + H2O [cytosol] + Phenylacetaldehyde [periplasm] => ADP [cytosol] + H+ [cytosol] + Phenylacetaldehyde [cytosol] + Phosphate [cytosol]. Phenylacetaldehyde transport via ABC system  periplasm, encoded by k141_16_6.
- ATP [cytosol] + H2O [cytosol] + Phenethylamine [periplasm] => ADP [cytosol] + H+ [cytosol] + Phenethylamine [cytosol] + Phosphate [cytosol]. Phenyl ethylamine transport via ABC system  periplasm, encoded by k141_16_6.
- ATP [cytosol] + H2O [cytosol] + Siroheme [periplasm] => ADP [cytosol] + H+ [cytosol] + Phosphate [cytosol] + Siroheme [cytosol]. Siroheme transport via ABC system  periplasm to cytosol, encoded by k141_104_10 and k141_104_11 and k141_104_6 and k141_6_3.
- ATP [cytosol] + H2O [cytosol] + Urea [periplasm] => ADP [cytosol] + H+ [cytosol] + Phosphate [cytosol] + Urea [cytosol]. Urea transport via ABC system (periplasm), encoded by k141_124_113 and k141_124_114 and k141_124_116.
- ATP [cytosol] + H2O [cytosol] + Pentanesulfonate [periplasm] => ADP [cytosol] + H+ [cytosol] + Pentanesulfonate [cytosol] + Phosphate [cytosol]. Pentanesulfonate transport via ABC system  periplasm, encoded by (k141_16_25 and k141_16_26 and k141_16_28) or (k141_197_20 and k141_197_21 and k141_197_22).

Subsystem: Transport, ABC system